762209.0 (lanl/friendlyNets): Riboflavin metabolism
Organism: Bifidobacterium callitrichos
9 reactions and 5 genes.
The model file names no subsystems; reactions are grouped by the subsystem or pathway that their identifiers have in BiGG, VMH, KEGG or MetaCyc, so a group may be only a fragment of its pathway.

1. D-ribulose 5-phosphate formate-lyase (L-3,4-dihydroxybutan-2-one 4-phosphate-forming) (rxn05040_c0), EC 4.1.99.12
   D-Ribulose5-phosphate -> Formate + 3-4-dihydroxy-2-butanone4-phosphate + H+  (cytosol)
   Genes: ribB

2. 5-amino-6-(D-ribitylamino)uracil butanedionetransferase (rxn03080_c0), EC 2.5.1.78
   4--1-D-Ribitylamino-5-aminouracil + 3-4-dihydroxy-2-butanone4-phosphate -> 6-7-Dimethyl-8--1-D-ribityllumazine + 2 H2O + Phosphate + H+  (cytosol)
   Genes: ribH

3. 6,7-Dimethyl-8-(1-D-ribityl)lumazine:6,7-dimethyl-8-(1-D-ribityl)lumazine 2,3-butanediyltransferase (rxn00048_c0), EC 2.5.1.9
   H+ + 2 6-7-Dimethyl-8--1-D-ribityllumazine -> Riboflavin + 4--1-D-Ribitylamino-5-aminouracil  (cytosol)
   Genes: EMB92_RS04030

4. ATP:riboflavin 5'-phosphotransferase (rxn00392_c0), EC 2.7.1.26
   Riboflavin + ATP -> FMN + ADP + H+  (cytosol)
   Genes: ribF

5. ATP:FMN adenylyltransferase (rxn00122_c0), EC 2.7.7.2
   ATP + FMN -> FAD + PPi  (cytosol)
   Genes: ribF

6. GTP 7,8-8,9-dihydrolase (diphosphate-forming) (rxn00300_c0), EC 3.5.4.25
   GTP + 3 H2O -> 2,5-Diamino-6-(5'-phosphoribosylamino)-4-pyrimidineone + PPi + Formate + 3 H+  (cytosol)
   Genes: ribB

7. 2,5-Diamino-6-hydroxy-4-(5-phosphoribosylamino)-pyrimidine 2-aminohydrolase (rxn02475_c0), EC 3.5.4.26
   H2O + H+ + 2,5-Diamino-6-(5'-phosphoribosylamino)-4-pyrimidineone -> 5-Amino-6--5-phosphoribosylaminouracil + NH3  (cytosol)
   Genes: ribD

8. 5-amino-6-(5-phosphoribitylamino)uracil:NADP+ 1'-oxidoreductase (rxn02474_c0), EC 1.1.1.193
   5-Amino-6--5-phosphoribitylaminouracil + NADP <-> NADPH + H+ + 5-Amino-6--5-phosphoribosylaminouracil  (cytosol)
   Genes: ribD

9. 2,5-diamino-6-ribitylamino-4(3H)-pyrimidinone 5'-phosphate deaminase (rxn10506_c0), EC 3.5.4.-
   2,5-diamino-6-ribitylamino-4(3H)-pyrimidinone 5'-phosphate + H2O + H+ -> NH3 + 5-Amino-6--5-phosphoribitylaminouracil  (cytosol)
   Genes: ribD

Genes: ribB, ribF, ribH, EMB92_RS04030, ribD